Pathway: Efferocytosis - Helicobacter pylori oki898
KEGG pathway hpyj04148
Organism: Helicobacter pylori oki898 (Prokaryotes > Bacteria > Campylobacterota > Helicobacter)
Projected from a reference pathway through KEGG orthologs, so not all of it need apply to this organism.
Only part of this genome's gene assignments is listed here.
Class: Cellular Processes > Transport and catabolism

Genes:
* HPOKI898_07975: ubiquinol cytochrome C oxidoreductase [K00411; EC 7.1.1.8]
* HPOKI898_07815: arginase [K01476; EC 3.5.3.1]
